Gut microbiome atlas model msp_0379: Drug metabolism - other enzymes
Organism: Merdimonas faecis (metagenomic species pangenome msp_0379)
10 reactions.
The model file names no subsystems; reactions are grouped by the subsystem or pathway that their identifiers have in BiGG, VMH, KEGG or MetaCyc, so a group may be only a fragment of its pathway.

- NH3 + Doxifluridine => H2O + H+ + 5'-Deoxy-5-fluorocytidine in the cytosol. 5'-deoxy-5-fluorocytidine aminohydrolase (EC 3.5.4.5), no gene assigned.
- PRPP + 5-FU => PPi + 5-Fluorouridine monophosphate in the cytosol. 5-fluorouridine monophosphate:diphosphate (EC 2.4.2.10), no gene assigned.
- ATP + 5-Fluorouridine <=> ADP + 5-Fluorouridine monophosphate in the cytosol. ATP:5-fluorouridine 5'-phosphotransferase (EC 2.7.1.48), no gene assigned.
- ATP + Floxuridine => ADP + 5-Fluorodeoxyuridine monophosphate in the cytosol. ATP:5-fluorodeoxyuridine 5'-phosphotransferase (EC 2.7.1.21), no gene assigned.
- PRPP + Mercaptopurine <=> PPi + 6-Thioinosine 5'-monophosphate in the cytosol. 6-thioinosine 5'-monophosphate:diphosphate (EC 2.4.2.8), no gene assigned.
- H2O + NAD + 6-Thioinosine 5'-monophosphate <=> NADH + H+ + 6-Thioxanthine 5'-monophosphate in the cytosol. 6-thioinosine 5'-monophosphate:NAD+ oxidoreductase (EC 1.1.1.205), no gene assigned.
- PRPP + 6-Methylmercaptopurine => PPi + 6-Methylthioinosine-5'-monophosphate in the cytosol. 6-methylthiopurine 5'-monophosphate ribonucleotide:diphosphate (EC 2.4.2.8), no gene assigned.
- PRPP + Thioguanine <=> PPi + 6-Thioguanosine monophosphate in the cytosol. 6-thioguanosine monophosphate:diphosphate (EC 2.4.2.8), no gene assigned.
- PPi + AMP + L-Glutamate + H+ + 6-Thioguanosine monophosphate => H2O + ATP + L-Glutamine + 6-Thioxanthine 5'-monophosphate in the cytosol. 6-thioxanthine 5'-monophosphate:L-glutamine amido-ligase (EC 6.3.5.2), no gene assigned.
- H2O + SN-38G => Glucuronate + SN-38 in the cytosol. SN38 glucuronide glucuronosohydrolase (EC 3.2.1.31), no gene assigned.